Taurine and hypotaurine metabolism in Bacteroides thetaiotaomicron (metagenomic species pangenome msp_0011)
Subsystem of Gut microbiome atlas model msp_0011, a genome-scale metabolic model of Bacteroides thetaiotaomicron (metagenomic species pangenome msp_0011). It holds 5 reactions.
The model file names no subsystems; reactions are grouped by the subsystem or pathway that their identifiers have in BiGG, VMH, KEGG or MetaCyc, so a group may be only a fragment of its pathway.

1. Acetyl-CoA:orthophosphate acetyltransferase, EC 2.3.1.8
   Phosphate + Acetyl-CoA + H+ ⇌ CoA + Acetylphosphate  (cytosol)

2. ATP:acetate phosphotransferase, EC 2.7.2.1, 2.7.2.15
   ADP + Acetylphosphate → ATP + Acetate + H+  (cytosol)

3. 3-Sulfoalanine carboxy-lyase, EC 4.1.1.15, 4.1.1.29
   H+ + L-Cysteate → CO2 + Taurine  (cytosol)

4. Taurine, 2-oxoglutarate:O2 oxidoreductase (sulfite-forming), EC 1.14.11.17
   O2 + 2-Oxoglutarate + Taurine → CO2 + Succinate + Sulfite + Aminoacetaldehyde  (cytosol)

5. 3-Sulfino-L-alanine carboxy-lyase, EC 4.1.1.15, 4.1.1.29
   H+ + 3-Sulfinoalanine → CO2 + Hypotaurine  (cytosol)